A KEGG organism pathway
Organism: Burkholderia ambifaria MC40-6 (Prokaryotes > Bacteria > Betaproteobacteria > Burkholderia)
Projected from a reference pathway through KEGG orthologs, so not all of it need apply to this organism.

[Reaction sequence 1]
Step 1: Nitrate => Nitrite. Nitrite + Acceptor + H2O <=> Nitrate + Reduced acceptor (R00798, EC 1.7.99.-). Catalysed by nitrate reductase / nitrite oxidoreductase, alpha subunit: BamMC406_6464; nitrate reductase / nitrite oxidoreductase, beta subunit: BamMC406_6463; nitrate reductase gamma subunit: BamMC406_6461. Alternatively: Nitrate + Hydroquinone <=> Nitrite + Quinone + H2O (R09497, EC 1.7.5.1). Catalysed by nitrate reductase / nitrite oxidoreductase, alpha subunit: BamMC406_6464; nitrate reductase / nitrite oxidoreductase, beta subunit: BamMC406_6463; nitrate reductase gamma subunit: BamMC406_6461.
Step 2: Nitrite => Ammonia. Ammonia + 3 NAD+ + 2 H2O <=> Nitrite + 3 NADH + 3 H+ (R00787, EC 1.7.1.15). Catalysed by nitrite reductase (NADH) large subunit: BamMC406_4400; nitrite reductase (NADH) small subunit: BamMC406_4399.

Name of this pathway: Nitrogen cycle - Burkholderia ambifaria MC40-6
KEGG pathway bac01310
Class: Pathway map

This map is essentially the same as map00910 Nitrogen metabolism, but an emphasis here is how chemical compounds are transformed as a biogeochemical cycle and how different microorganisms are involved in specific transformation processes represented by KEGG module M numbers. They include: nitrogen fixation of converting atmospheric nitrogen to ammonia by diazotrophs, such as Rhizobium and Klebsiella, nitrification or oxidation of ammonia to nitrite and nitrate by denitrifying bacteria, such as Nitrosospira, denitrification or reduction of nitrate ultimately to molecular nitrogen by denitrifying bacteria, such as Pseudomonas, dissimilatory nitrate reduction from nitrate to ammonia by many bacteria including Enterobacteria, and annamox or anaerobic ammonium oxidation for conversion of nitrite and ammonium ion directly to molecular nitrogen by certain Planctomycetota. In the nitrogen cycle, eukaryotes are involved only in the energy-consuming assimilatory nitrate reduction. More details of organism groups responsible for each transformation step can be viewed from Taxonomy mapping.

[Modules complete in this genome]
  Dissimilatory nitrate reduction, nitrate => ammonia (M00530)
